One subsystem of AGORA2 Escherichia coli KTE165, a genome-scale metabolic model of Escherichia coli KTE165, version 2.01: 21 reactions and 25 genes.

1. acetyl-CoA C-acyltransferase (butanoyl-CoA) (r), EC 2.3.1.16
   Acetyl-CoA + Butanoyl-CoA <-> 3-Oxohexanoyl-CoA + CoA  (cytosol)
   Genes: (WP_001525185.1 or A31K_RS15480 or WP_000438747.1 or A31K_RS01655 or A31K_RS01085) or (WP_000786535.1 or WP_000656017.1 or A31K_RS15480 or A31K_RS01655 or A31K_RS01085 or A31K_RS20630)

2. acetyl-CoA C-acyltransferase (hexanoyl-CoA) (r), EC 2.3.1.16
   Acetyl-CoA + Hexanoyl-CoA (n-C6:0CoA) <-> 3-Oxooctanoyl-CoA + CoA  (cytosol)
   Genes: A31K_RS15480 or WP_001525185.1 or A31K_RS01085 or A31K_RS01655 or WP_000438747.1

3. acetyl-CoA C-acyltransferase (octanoyl-CoA) (r), EC 2.3.1.16
   Acetyl-CoA + Octanoyl-CoA (n-C8:0CoA) <-> 3-Oxodecanoyl-CoA + CoA  (cytosol)
   Genes: A31K_RS15480 or WP_001525185.1 or A31K_RS01085 or WP_000438747.1 or A31K_RS01655

4. acetyl-CoA C-acyltransferase (decanoyl-CoA) (r), EC 2.3.1.16
   Acetyl-CoA + Decanoyl-CoA (n-C10:0CoA) <-> 3-Oxododecanoyl-CoA + CoA  (cytosol)
   Genes: A31K_RS01655 or WP_000438747.1 or A31K_RS01085 or WP_001525185.1 or A31K_RS15480

5. acetyl-CoA C-acyltransferase (dodecanoyl-CoA) (r), EC 2.3.1.16
   Acetyl-CoA + Dodecanoyl-CoA (n-C12:0CoA) <-> 3-Oxotetradecanoyl-CoA + CoA  (cytosol)
   Genes: A31K_RS01655 or WP_000438747.1 or A31K_RS01085 or WP_001525185.1 or A31K_RS15480

6. acetyl-CoA C-acyltransferase (tetradecanoyl-CoA) (r), EC 2.3.1.16
   Acetyl-CoA + Tetradecanoyl-CoA (n-C14:0CoA) <-> 3-oxopalmitoyl-CoA(4-) + CoA  (cytosol)
   Genes: A31K_RS01655 or WP_000438747.1 or A31K_RS01085 or WP_001525185.1 or A31K_RS15480

7. O-Acylcarnitine acylhydrolase
   H2O + O-Acylcarnitine <-> R total + L-Carnitine + H+  (cytosol)
   Genes: WP_001607061.1 or A31K_RS08825

8. crotonobetainyl-CoA: carnitine CoA transferase, EC 2.8.3.21
   L-Carnitine + crotonobetainyl-CoA <-> L-Carnitinyl-CoA + crotonobetaine  (cytosol)
   Genes: A31K_RS12495

9. Butyrobetainyl-CoA conversion to crotonobetainyl-CoA
   gamma-butyrobetainyl-CoA + NAD+ <-> crotonobetainyl-CoA + H+ + NADH  (cytosol)

10. Acylcoa Hydrolase, Cis, Cis-11, 14-Eicosadienoyl Coenzyme A
   cis,cis-11,14-eicosadienoyl-CoA + H2O -> CoA + Cis,Cis-11,14-Eicosadienoic Acid + H+  (cytosol)
   Genes: WP_001607732.1 or A31K_RS02005 or A31K_RS10920

11. (13Z,16Z)-Docosadi-13,16-enoyl-CoA hydrolase
   (13Z,16Z)-Docosadi-13,16-enoyl-CoA + H2O <-> CoA + 13,16-Docosadienoic acid + 2 H+  (cytosol)
   Genes: A31K_RS10920 or A31K_RS02005 or WP_001607732.1

12. fatty-acyl-ACP hydrolase, EC 3.1.2.21
   H2O + Octanoyl-ACP (n-C8:0ACP) -> acyl carrier protein + H+ + octanoate (n-C8:0)  (cytosol)
   Genes: WP_001607732.1 or A31K_RS02005 or A31K_RS10920

13. Acetyl Coenzyme A Acp Transacylase, EC 2.3.1.38
   acyl carrier protein + Acetyl-CoA <-> Acetyl-ACP + CoA  (cytosol)
   Genes: A31K_RS07290 and A31K_RS07310

14. fatty-acyl-ACP hydrolase
   Decanoyl-ACP (n-C10:0ACP) + H2O <-> acyl carrier protein + caprate + H+  (cytosol)
   Genes: A31K_RS02005 or A31K_RS10920 or WP_001607732.1

15. Malonyl Coenzyme A-Acp Transacylase, EC 2.3.1.85
   acyl carrier protein + Malonyl-CoA <-> CoA + Malonyl-[acyl-carrier protein]  (cytosol)
   Genes: WP_000191379.1 or A31K_RS07305

16. (3S)-3-Hydroxyacyl-CoA:NAD+ oxidoreductase
   (S)-3-Hydroxyacyl-CoA + NAD+ <-> 3-Oxoacyl-CoA + H+ + NADH  (cytosol)
   Genes: A31K_RS01090 or A31K_RS15475

17. Palmitoyl Coenzyme A Hydrolase, EC 3.1.2.2
   clupanodonyl CoA + H2O -> clupanodonic acid + CoA + H+  (cytosol)
   Genes: A31K_RS10920 or A31K_RS02005 or WP_001607732.1

18. Palmitoyl Coenzyme A Hydrolase, EC 3.1.2.2
   11Z,14Z,17Z-Eicosatrienoyl Coenzyme A + H2O -> 11,14,17-Eicosatrienoic acid + CoA + H+  (cytosol)
   Genes: A31K_RS10920 or A31K_RS02005 or WP_001607732.1

19. Palmitoyl Coenzyme A Hydrolase, EC 3.1.2.2
   adrenyl coenzyme A + H2O -> adrenic acid + CoA + H+  (cytosol)
   Genes: WP_001607732.1 or A31K_RS10920 or A31K_RS02005

20. Palmitoyl-CoA:retinol O-acyltransferase
   O2 + Palmitoyl-CoA (n-C16:0CoA) + All-trans-Retinol -> Retinyl Palmitate + CoA + H2O  (cytosol)
   Genes: A31K_RS01300 or WP_000086709.1 or WP_001525294.1

21. (5-Glutamyl)-Peptide:Amino-Acid 5-Glutamyltransferase Arachidonic Acid Metabolism, EC 3.4.19.14
   H2O + leukotriene C4(2-) <-> L-glutamate + Leukotriene D4  (cytosol)
   Genes: WP_001606747.1 or WP_001607088.1

Genes: WP_001525185.1, A31K_RS15480, WP_000438747.1, A31K_RS01655, A31K_RS01085, WP_000786535.1, WP_000656017.1, A31K_RS20630, WP_001607061.1, A31K_RS08825, A31K_RS07290, A31K_RS07310, WP_001607732.1, A31K_RS02005, A31K_RS10920, A31K_RS12495, A31K_RS01090, A31K_RS15475, WP_000191379.1, A31K_RS07305, A31K_RS01300, WP_000086709.1, WP_001525294.1, WP_001606747.1, WP_001607088.1

Subsystem: Fatty acid oxidation